AGORA 1.03 Bacillus megaterium DSM319: Fructose and mannose metabolism
Organism: Bacillus megaterium DSM319
11 reactions and 15 genes.

reaction | equation | compartment | EC | gene rule | PMID
D-Fructose 1-Phosphate D-Glyceraldehyde-3-Phosphate-Lyase | D-Fructose 1-phosphate <=> Dihydroxyacetone phosphate + D-Glyceraldehyde | cytosol | 4.1.2.13 | g.2568.peg.2825 or g.2568.peg.4000 | -
Triokinase | ATP + D-Glyceraldehyde => ADP + Glyceraldehyde 3-phosphate + H+ | cytosol | 2.7.1.28 | g.2568.peg.1664 | -
Fucokinase | ATP + L-fucose => ADP + L-Fucose 1-phosphate + H+ | cytosol | 2.7.1.52 | g.2568.peg.1160 | -
mannitol-1-phosphate 5-dehydrogenase | D-Mannitol 1-phosphate + NAD+ <=> D-Fructose 6-phosphate + H+ + NADH | cytosol | 1.1.1.17 | g.2568.peg.275 or g.2568.peg.275 | -
Mannose-6-Phosphate Isomerase | D-Mannose 6-phosphate <=> D-Fructose 6-phosphate | cytosol | 5.3.1.8 | g.2568.peg.2153 or g.2568.peg.3979 | -
UTP:D-Fructose-6-Phosphate 1-Phosphotransferase | D-Fructose 6-phosphate + UTP => D-Fructose 1,6-bisphosphate + H+ + UDP | cytosol | - | g.2568.peg.156 | -
mannose-1-phosphate guanylyltransferase | GTP + H+ + D-Mannose 1-phosphate => GDP-alpha-D-mannose(2-) + Diphosphate | cytosol | 2.7.7.13 | g.2568.peg.3081 or g.2568.peg.3081 | -
Phosphomannomutase | D-Mannose 1-phosphate <=> D-Mannose 6-phosphate | cytosol | 5.4.2.8 | g.2568.peg.566 or g.2568.peg.3081 | -
D-Sorbitol Dehydrogenase (D-Fructose Producing) | NAD+ + D-glucitol => D-Fructose + H+ + NADH | cytosol | 1.1.1.14, 1.1.1.15 | g.2568.peg.2045 | -
Hexokinase (D-Fructose:ATP) | ATP + D-Fructose => ADP + D-Fructose 6-phosphate + H+ | cytosol | 2.7.1.1, 2.7.1.4 | g.2568.peg.374 or g.2568.peg.1543 | -
xylose isomerase | D-glucose <=> D-Fructose | cytosol | 5.3.1.5 | g.2568.peg.281 or g.2568.peg.4745 | -